# Biosynthesis of cofactors - Acinetobacter baumannii AbH12O-A2 (part 1 of 2)
KEGG pathway abk01240
Organism: Acinetobacter baumannii AbH12O-A2 (Prokaryotes > Bacteria > other Gammaproteobacteria > Acinetobacter)
Projected from a reference pathway through KEGG orthologs, so not all of it need apply to this organism.
Class: Pathway map

Heme biosynthesis, plants and bacteria, glutamate => heme (module M00121, complete in this genome)
(1) L-Glutamate => L-Glutamyl-tRNA(Glu). tRNA(Glu) + L-Glutamate + ATP <=> L-Glutamyl-tRNA(Glu) + Diphosphate + AMP (R05578, EC 6.1.1.17). Catalysed by glutamyl-tRNA synthetase: LX00_17200.
(2) L-Glutamyl-tRNA(Glu) => (S)-4-Amino-5-oxopentanoate. L-Glutamyl-tRNA(Glu) + NADPH + H+ <=> (S)-4-Amino-5-oxopentanoate + tRNA(Glu) + NADP+ (R04109, EC 1.2.1.70). Catalysed by glutamyl-tRNA reductase: LX00_03905.
(3) (S)-4-Amino-5-oxopentanoate => 5-Aminolevulinate. 5-Aminolevulinate <=> (S)-4-Amino-5-oxopentanoate (R02272, EC 5.4.3.8). Catalysed by glutamate-1-semialdehyde 2,1-aminomutase: LX00_13450.
(4) 5-Aminolevulinate => Porphobilinogen. 2 5-Aminolevulinate <=> Porphobilinogen + 2 H2O (R00036, EC 4.2.1.24). Catalysed by porphobilinogen synthase: LX00_04525.
(5) Porphobilinogen => Hydroxymethylbilane. 4 Porphobilinogen + H2O <=> Hydroxymethylbilane + 4 Ammonia (R00084, EC 2.5.1.61). Catalysed by hydroxymethylbilane synthase: LX00_01400.
(6) Hydroxymethylbilane => Uroporphyrinogen III. Hydroxymethylbilane <=> Uroporphyrinogen III + H2O (R03165, EC 4.2.1.75). Catalysed by uroporphyrinogen-III synthase: LX00_01405.
(7) Uroporphyrinogen III => Coproporphyrinogen III. Uroporphyrinogen III <=> Coproporphyrinogen III + 4 CO2 (R03197, EC 4.1.1.37). Catalysed by uroporphyrinogen decarboxylase: LX00_13070.
(8) Coproporphyrinogen III => Protoporphyrinogen IX. Coproporphyrinogen III + Oxygen <=> Protoporphyrinogen IX + 2 CO2 + 2 H2O (R03220, EC 1.3.3.3). Catalysed by coproporphyrinogen III oxidase: LX00_16695.
(9) Protoporphyrinogen IX => Protoporphyrin. Protoporphyrinogen IX + 3 Acceptor <=> Protoporphyrin + 3 Reduced acceptor (R12605, EC 1.3.99.-). Catalysed by protoporphyrinogen IX oxidase: LX00_04305.
(10) Protoporphyrin => Heme. Protoporphyrin + Fe2+ <=> Heme + 2 H+ (R00310, EC 4.98.1.1). Catalysed by protoporphyrin/coproporphyrin ferrochelatase: LX00_01990.

Pimeloyl-ACP biosynthesis, BioC-BioH pathway, malonyl-ACP => pimeloyl-ACP (module M00572, complete in this genome)
(1) Malonyl-[acyl-carrier protein] => Malonyl-[acp] methyl ester. S-Adenosyl-L-methionine + Malonyl-[acyl-carrier protein] <=> S-Adenosyl-L-homocysteine + Malonyl-[acp] methyl ester (R09543, EC 2.1.1.197). Catalysed by malonyl-CoA O-methyltransferase: LX00_03765.
(2) Malonyl-[acp] methyl ester => 3-Ketoglutaryl-[acp] methyl ester. Malonyl-[acp] methyl ester + Malonyl-[acyl-carrier protein] <=> 3-Ketoglutaryl-[acp] methyl ester + CO2 + Acyl-carrier protein (R10115, EC 2.3.1.41). Catalysed by 3-oxoacyl-[acyl-carrier-protein] synthase I: LX00_04310.
(3) 3-Ketoglutaryl-[acp] methyl ester => 3-Hydroxyglutaryl-[acp] methyl ester. 3-Ketoglutaryl-[acp] methyl ester + NADPH + H+ <=> 3-Hydroxyglutaryl-[acp] methyl ester + NADP+ (R10116, EC 1.1.1.100). Catalysed by 3-oxoacyl-[acyl-carrier protein] reductase: LX00_03815, LX00_07160, LX00_09970, fabG (LX00_11165).
(4) 3-Hydroxyglutaryl-[acp] methyl ester => Enoylglutaryl-[acp] methyl ester. 3-Hydroxyglutaryl-[acp] methyl ester <=> Enoylglutaryl-[acp] methyl ester + H2O (R10117, EC 4.2.1.59). Catalysed by 3-hydroxyacyl-[acyl-carrier-protein] dehydratase: LX00_10825.
(5) Enoylglutaryl-[acp] methyl ester => Glutaryl-[acp] methyl ester. Enoylglutaryl-[acp] methyl ester + NADPH + H+ <=> Glutaryl-[acp] methyl ester + NADP+ (R10118, EC 1.3.1.10). Catalysed by enoyl-[acyl-carrier protein] reductase I: LX00_02660.
(6) Glutaryl-[acp] methyl ester => 3-Ketopimeloyl-[acp] methyl ester. Glutaryl-[acp] methyl ester + Malonyl-[acyl-carrier protein] <=> 3-Ketopimeloyl-[acp] methyl ester + CO2 + Acyl-carrier protein (R10119, EC 2.3.1.41). Catalysed by 3-oxoacyl-[acyl-carrier-protein] synthase I: LX00_04310.
(7) 3-Ketopimeloyl-[acp] methyl ester => 3-Hydroxypimeloyl-[acp] methyl ester. 3-Ketopimeloyl-[acp] methyl ester + NADPH + H+ <=> 3-Hydroxypimeloyl-[acp] methyl ester + NADP+ (R10120, EC 1.1.1.100). Catalysed by 3-oxoacyl-[acyl-carrier protein] reductase: LX00_03815, LX00_07160, LX00_09970, fabG.
(8) 3-Hydroxypimeloyl-[acp] methyl ester => Enoylpimeloyl-[acp] methyl ester. 3-Hydroxypimeloyl-[acp] methyl ester <=> Enoylpimeloyl-[acp] methyl ester + H2O (R10121, EC 4.2.1.59). Catalysed by 3-hydroxyacyl-[acyl-carrier-protein] dehydratase: LX00_10825.
(9) Enoylpimeloyl-[acp] methyl ester => Pimeloyl-[acyl-carrier protein] methyl ester. Enoylpimeloyl-[acp] methyl ester + NADPH + H+ <=> Pimeloyl-[acyl-carrier protein] methyl ester + NADP+ (R10122, EC 1.3.1.10). Catalysed by enoyl-[acyl-carrier protein] reductase I: LX00_02660.
(10) Pimeloyl-[acyl-carrier protein] methyl ester => Pimeloyl-[acyl-carrier protein]. Pimeloyl-[acyl-carrier protein] methyl ester + H2O <=> Pimeloyl-[acyl-carrier protein] + Methanol (R09725, EC 3.1.1.85). Catalysed by pimeloyl-[acyl-carrier protein] methyl ester esterase: LX00_03750.

Siroheme biosynthesis, glutamyl-tRNA => siroheme (module M00846, complete in this genome)
(1) L-Glutamyl-tRNA(Glu) => (S)-4-Amino-5-oxopentanoate. Reaction R04109 (LX00_03905), as in step 2 of module M00121.
(2) (S)-4-Amino-5-oxopentanoate => 5-Aminolevulinate. Reaction R02272 (LX00_13450), as in step 3 of module M00121.
(3) 5-Aminolevulinate => Porphobilinogen. Reaction R00036 (LX00_04525), as in step 4 of module M00121.
(4) Porphobilinogen => Hydroxymethylbilane. Reaction R00084 (LX00_01400), as in step 5 of module M00121.
(5) Hydroxymethylbilane => Uroporphyrinogen III. Reaction R03165 (LX00_01405), as in step 6 of module M00121.
(6) Uroporphyrinogen III => Precorrin 2. 2 S-Adenosyl-L-methionine + Uroporphyrinogen III <=> 2 S-Adenosyl-L-homocysteine + Precorrin 2 (R03194, EC 2.1.1.107). Catalysed by uroporphyrin-III C-methyltransferase / precorrin-2 dehydrogenase / sirohydrochlorin ferrochelatase: LX00_14625.
(7) Precorrin 2 => Sirohydrochlorin. Precorrin 2 + NAD+ <=> Sirohydrochlorin + NADH + H+ (R03947, EC 1.3.1.76). Catalysed by uroporphyrin-III C-methyltransferase / precorrin-2 dehydrogenase / sirohydrochlorin ferrochelatase: LX00_14625.
(8) Sirohydrochlorin => Siroheme. Siroheme + 2 H+ <=> Fe2+ + Sirohydrochlorin (R02864, EC 4.99.1.4). Catalysed by uroporphyrin-III C-methyltransferase / precorrin-2 dehydrogenase / sirohydrochlorin ferrochelatase: LX00_14625.

Tetrahydrofolate biosynthesis, GTP => THF (module M00126, complete in this genome)
(1) GTP => Formamidopyrimidine nucleoside triphosphate. GTP + H2O <=> Formamidopyrimidine nucleoside triphosphate (R00428, EC 3.5.4.16). Catalysed by GTP cyclohydrolase IA: LX00_13035.
(2) Formamidopyrimidine nucleoside triphosphate => 2,5-Diaminopyrimidine nucleoside triphosphate. Formamidopyrimidine nucleoside triphosphate + H2O <=> 2,5-Diaminopyrimidine nucleoside triphosphate + Formate (R05046, EC 3.5.4.16). Catalysed by GTP cyclohydrolase IA: LX00_13035.
(3) 2,5-Diaminopyrimidine nucleoside triphosphate <=> 2,5-Diamino-6-(5'-triphosphoryl-3',4'-trihydroxy-2'-oxopentyl)-amino-4-oxopyrimidine (R05048, EC 3.5.4.16). Catalysed by GTP cyclohydrolase IA: LX00_13035.
(4) 2,5-Diamino-6-(5'-triphosphoryl-3',4'-trihydroxy-2'-oxopentyl)-amino-4-oxopyrimidine => 7,8-Dihydroneopterin 3'-triphosphate. 7,8-Dihydroneopterin 3'-triphosphate + H2O <=> 2,5-Diamino-6-(5'-triphosphoryl-3',4'-trihydroxy-2'-oxopentyl)-amino-4-oxopyrimidine (R04639, EC 3.5.4.16). Catalysed by GTP cyclohydrolase IA: LX00_13035.
(5) 7,8-Dihydroneopterin 3'-triphosphate => Dihydroneopterin phosphate. Reaction R04638. No gene is listed for this step.
(6) Dihydroneopterin phosphate => 7,8-Dihydroneopterin. Reaction R04621. No gene is listed for this step.
* Alternative to steps 5-6: 7,8-Dihydroneopterin 3'-triphosphate => 7,8-Dihydroneopterin. 7,8-Dihydroneopterin 3'-triphosphate + 3 H2O <=> 7,8-Dihydroneopterin + 3 Orthophosphate (R04620, EC 3.1.3.1). Catalysed by alkaline phosphatase D: LX00_14385.
(7) 7,8-Dihydroneopterin => 6-(Hydroxymethyl)-7,8-dihydropterin. 7,8-Dihydroneopterin <=> Glycolaldehyde + 6-(Hydroxymethyl)-7,8-dihydropterin (R03504, EC 4.1.2.25). Catalysed by 7,8-dihydroneopterin aldolase/epimerase/oxygenase: LX00_11590.
(8) 6-(Hydroxymethyl)-7,8-dihydropterin => 6-Hydroxymethyl-7,8-dihydropterin diphosphate. ATP + 6-(Hydroxymethyl)-7,8-dihydropterin <=> AMP + 6-Hydroxymethyl-7,8-dihydropterin diphosphate (R03503, EC 2.7.6.3). Catalysed by 2-amino-4-hydroxy-6-hydroxymethyldihydropteridine diphosphokinase: LX00_02885, LX00_11585.
(9) From the product of step 7: 6-(Hydroxymethyl)-7,8-dihydropterin => Dihydropteroate. 6-(Hydroxymethyl)-7,8-dihydropterin + 4-Aminobenzoate <=> Dihydropteroate + H2O (R03066, EC 2.5.1.15). Catalysed by dihydropteroate synthase: folP (LX00_14405).
(10) From the product of step 8: 6-Hydroxymethyl-7,8-dihydropterin diphosphate => Dihydropteroate. 6-Hydroxymethyl-7,8-dihydropterin diphosphate + 4-Aminobenzoate <=> Diphosphate + Dihydropteroate (R03067, EC 2.5.1.15). Catalysed by dihydropteroate synthase: folP.
(11) Dihydropteroate => Dihydrofolate. ATP + Dihydropteroate + L-Glutamate <=> ADP + Orthophosphate + Dihydrofolate (R02237, EC 6.3.2.12, 6.3.2.17). Catalysed by dihydrofolate synthase / folylpolyglutamate synthase: LX00_15650.
(12) Dihydrofolate <=> Tetrahydrofolate. Tetrahydrofolate + NAD+ <=> Dihydrofolate + NADH + H+ (R00936, EC 1.5.1.3). Catalysed by dihydrofolate reductase: LX00_02375. Alternatively: Tetrahydrofolate + NADP+ <=> Dihydrofolate + NADPH + H+ (R00939, EC 1.5.1.3). Catalysed by dihydrofolate reductase: LX00_02375.

Pyrimidine ribonucleotide biosynthesis, UMP => UDP/UTP,CDP/CTP (module M00052, complete in this genome)
(1) UMP <=> UDP. ATP + UMP <=> ADP + UDP (R00158, EC 2.7.4.22). Catalysed by uridylate kinase: LX00_10870.
(2) UDP <=> UTP. ATP + UDP <=> ADP + UTP (R00156, EC 2.7.4.6). Catalysed by nucleoside-diphosphate kinase: LX00_02580.
(3) UTP => CTP. ATP + UTP + Ammonia <=> ADP + Orthophosphate + CTP (R00571, EC 6.3.4.2). Catalysed by CTP synthase: pyrG (LX00_10165). Alternatively: ATP + UTP + L-Glutamine + H2O <=> ADP + Orthophosphate + CTP + L-Glutamate (R00573, EC 6.3.4.2). Catalysed by CTP synthase: pyrG.
(4) CTP <=> CDP. ATP + CDP <=> ADP + CTP (R00570, EC 2.7.4.6). Catalysed by nucleoside-diphosphate kinase: LX00_02580.

Coenzyme A biosynthesis, pantothenate => CoA (module M00120, complete in this genome)
(1) Pantothenate => D-4'-Phosphopantothenate. ATP + Pantothenate <=> ADP + D-4'-Phosphopantothenate (R03018, EC 2.7.1.33). Catalysed by type III pantothenate kinase: LX00_03695.
(2) D-4'-Phosphopantothenate => (R)-4'-Phosphopantothenoyl-L-cysteine. CTP + D-4'-Phosphopantothenate + L-Cysteine <=> CMP + Diphosphate + (R)-4'-Phosphopantothenoyl-L-cysteine (R04231, EC 6.3.2.5). Catalysed by phosphopantothenoylcysteine decarboxylase / phosphopantothenate---cysteine ligase: LX00_15920.
(3) (R)-4'-Phosphopantothenoyl-L-cysteine => Pantetheine 4'-phosphate. (R)-4'-Phosphopantothenoyl-L-cysteine <=> Pantetheine 4'-phosphate + CO2 (R03269, EC 4.1.1.36). Catalysed by phosphopantothenoylcysteine decarboxylase / phosphopantothenate---cysteine ligase: LX00_15920.
(4) Pantetheine 4'-phosphate => Dephospho-CoA. ATP + Pantetheine 4'-phosphate <=> Diphosphate + Dephospho-CoA (R03035, EC 2.7.7.3). Catalysed by pantetheine-phosphate adenylyltransferase: LX00_04225.
(5) Dephospho-CoA => CoA. ATP + Dephospho-CoA <=> ADP + CoA (R00130, EC 2.7.1.24). Catalysed by dephospho-CoA kinase: LX00_01720.

Biotin biosynthesis, pimeloyl-ACP/CoA => biotin (module M00123, complete in this genome)
(1) Pimeloyl-[acyl-carrier protein] => 8-Amino-7-oxononanoate. Pimeloyl-[acyl-carrier protein] + L-Alanine <=> 8-Amino-7-oxononanoate + Acyl-carrier protein + CO2 (R10124, EC 2.3.1.47). Catalysed by 8-amino-7-oxononanoate synthase: LX00_03760.
(2) New starting compound: Pimeloyl-CoA => 8-Amino-7-oxononanoate. Pimeloyl-CoA + L-Alanine <=> 8-Amino-7-oxononanoate + CoA + CO2 (R03210, EC 2.3.1.47). Catalysed by 8-amino-7-oxononanoate synthase: LX00_03760.
(3) 8-Amino-7-oxononanoate => 7,8-Diaminononanoate. S-Adenosyl-L-methionine + 8-Amino-7-oxononanoate <=> S-Adenosyl-4-methylthio-2-oxobutanoate + 7,8-Diaminononanoate (R03231, EC 2.6.1.62). Catalysed by adenosylmethionine---8-amino-7-oxononanoate aminotransferase: LX00_03755.
(4) 7,8-Diaminononanoate => Dethiobiotin. ATP + 7,8-Diaminononanoate + CO2 <=> ADP + Orthophosphate + Dethiobiotin (R03182, EC 6.3.3.3). Catalysed by dethiobiotin synthetase: LX00_03770.
(5) Dethiobiotin => Biotin. Dethiobiotin + Sulfur donor + 2 S-Adenosyl-L-methionine + 2 e- + 2 H+ <=> Biotin + 2 L-Methionine + 2 5'-Deoxyadenosine (R01078, EC 2.8.1.6). Catalysed by biotin synthase: LX00_07705.

Adenine ribonucleotide biosynthesis, IMP => ADP,ATP (module M00049, complete in this genome)
(1) IMP => N6-(1,2-Dicarboxyethyl)-AMP. GTP + IMP + L-Aspartate <=> GDP + Orthophosphate + N6-(1,2-Dicarboxyethyl)-AMP (R01135, EC 6.3.4.4). Catalysed by adenylosuccinate synthase: LX00_05675.
(2) N6-(1,2-Dicarboxyethyl)-AMP => AMP. N6-(1,2-Dicarboxyethyl)-AMP <=> Fumarate + AMP (R01083, EC 4.3.2.2). Catalysed by adenylosuccinate lyase: LX00_13330.
(3) AMP => ADP. ATP + AMP <=> 2 ADP (R00127, EC 2.7.4.3). Catalysed by adenylate kinase: LX00_05170.
(4) ADP => ATP. ATP + NDP <=> ADP + Nucleoside triphosphate (R00331, EC 2.7.4.6). Catalysed by nucleoside-diphosphate kinase: LX00_02580.

Lipoic acid biosynthesis, plants and bacteria, octanoyl-ACP => dihydrolipoyl-E2/H (module M00881, complete in this genome)
(1) Octanoyl-[acp] => [Lipoyl-carrier protein E2]-N6-octanoyl-L-lysine. Octanoyl-[acp] + Lipoyl-carrier protein E2 <=> [Lipoyl-carrier protein E2]-N6-octanoyl-L-lysine + Acyl-carrier protein (R12427, EC 2.3.1.181). Catalysed by lipoyl(octanoyl) transferase: LX00_14590.
(2) [Lipoyl-carrier protein E2]-N6-octanoyl-L-lysine => Enzyme N6-(dihydrolipoyl)lysine. [Lipoyl-carrier protein E2]-N6-octanoyl-L-lysine + [Fe-S] cluster scaffold protein carrying a [4Fe-4S]2+ cluster + 2 S-Adenosyl-L-methionine + 2 Reduced [2Fe-2S] ferredoxin + 8 H+ <=> Enzyme N6-(dihydrolipoyl)lysine + [Fe-S] cluster scaffold protein + 2 Hydrogen sulfide + 4 Fe2+ + 2 L-Methionine + 2 5'-Deoxyadenosine + 2 Oxidized [2Fe-2S] ferredoxin (R12423, EC 2.8.1.8). Catalysed by lipoyl synthase: LX00_08625, LX00_12595.
(3) From the substrate of step 1: Octanoyl-[acp] => [Glycine cleavage system H]-N6-octanoyl-L-lysine. Octanoyl-[acp] + Glycine cleavage system H <=> [Glycine cleavage system H]-N6-octanoyl-L-lysine + Acyl-carrier protein (R12428, EC 2.3.1.181). Catalysed by lipoyl(octanoyl) transferase: LX00_14590.
(4) [Glycine cleavage system H]-N6-octanoyl-L-lysine => Dihydrolipoylprotein. [Glycine cleavage system H]-N6-octanoyl-L-lysine + [Fe-S] cluster scaffold protein carrying a [4Fe-4S]2+ cluster + 2 S-Adenosyl-L-methionine + 2 Reduced [2Fe-2S] ferredoxin + 8 H+ <=> Dihydrolipoylprotein + [Fe-S] cluster scaffold protein + 2 Hydrogen sulfide + 4 Fe2+ + 2 L-Methionine + 2 5'-Deoxyadenosine + 2 Oxidized [2Fe-2S] ferredoxin (R12424, EC 2.8.1.8). Catalysed by lipoyl synthase: LX00_08625, LX00_12595.

Glutathione biosynthesis, glutamate => glutathione (module M00118, complete in this genome)
(1) L-Glutamate => gamma-L-Glutamyl-L-cysteine. ATP + L-Glutamate + L-Cysteine <=> ADP + Orthophosphate + gamma-L-Glutamyl-L-cysteine (R00894, EC 6.3.2.2). Catalysed by glutamate---cysteine ligase: LX00_18210.
(2) gamma-L-Glutamyl-L-cysteine => Glutathione. ATP + gamma-L-Glutamyl-L-cysteine + Glycine <=> ADP + Orthophosphate + Glutathione (R00497, EC 6.3.2.3). Catalysed by glutathione synthase: LX00_18035.

Riboflavin biosynthesis, plants and bacteria, GTP => riboflavin/FMN/FAD (module M00125, partly present)
(1) GTP => 2,5-Diamino-6-(5-phospho-D-ribosylamino)pyrimidin-4(3H)-one. GTP + 4 H2O <=> Formate + 2,5-Diamino-6-(5-phospho-D-ribosylamino)pyrimidin-4(3H)-one + 2 Orthophosphate (R00425, EC 3.5.4.25). Catalysed by GTP cyclohydrolase II: LX00_16690; 3,4-dihydroxy 2-butanone 4-phosphate synthase / GTP cyclohydrolase II: LX00_18305.
(2) 2,5-Diamino-6-(5-phospho-D-ribosylamino)pyrimidin-4(3H)-one => 5-Amino-6-(5'-phosphoribosylamino)uracil. 2,5-Diamino-6-(5-phospho-D-ribosylamino)pyrimidin-4(3H)-one + H2O <=> 5-Amino-6-(5'-phosphoribosylamino)uracil + Ammonia (R03459, EC 3.5.4.26). Catalysed by diaminohydroxyphosphoribosylaminopyrimidine deaminase / 5-amino-6-(5-phosphoribosylamino)uracil reductase: LX00_01210.
(3) 5-Amino-6-(5'-phosphoribosylamino)uracil => 5-Amino-6-(5'-phospho-D-ribitylamino)uracil. 5-Amino-6-(5'-phospho-D-ribitylamino)uracil + NADP+ <=> 5-Amino-6-(5'-phosphoribosylamino)uracil + NADPH + H+ (R03458, EC 1.1.1.193). Catalysed by diaminohydroxyphosphoribosylaminopyrimidine deaminase / 5-amino-6-(5-phosphoribosylamino)uracil reductase: LX00_01210.
(4) 5-Amino-6-(5'-phospho-D-ribitylamino)uracil => 5-Amino-6-(1-D-ribitylamino)uracil. Reaction R07280. No gene is listed for this step.
(5) New starting compound: D-Ribulose 5-phosphate => L-3,4-Dihydroxybutan-2-one 4-phosphate. D-Ribulose 5-phosphate <=> L-3,4-Dihydroxybutan-2-one 4-phosphate + Formate (R07281, EC 4.1.99.12). Catalysed by 3,4-dihydroxy 2-butanone 4-phosphate synthase: LX00_03840; 3,4-dihydroxy 2-butanone 4-phosphate synthase / GTP cyclohydrolase II: LX00_18305.
(6) 5-Amino-6-(1-D-ribitylamino)uracil + L-3,4-Dihydroxybutan-2-one 4-phosphate => 6,7-Dimethyl-8-(D-ribityl)lumazine. 5-Amino-6-(1-D-ribitylamino)uracil + L-3,4-Dihydroxybutan-2-one 4-phosphate <=> 6,7-Dimethyl-8-(D-ribityl)lumazine + 2 H2O + Orthophosphate (R04457, EC 2.5.1.78). Catalysed by 6,7-dimethyl-8-ribityllumazine synthase: ribH (LX00_18310).
(7) 6,7-Dimethyl-8-(D-ribityl)lumazine => Riboflavin. 2 6,7-Dimethyl-8-(D-ribityl)lumazine <=> Riboflavin + 5-Amino-6-(1-D-ribitylamino)uracil (R00066, EC 2.5.1.9). Catalysed by riboflavin synthase: LX00_01220.
(8) Riboflavin => FMN. ATP + Riboflavin <=> ADP + FMN (R00549, EC 2.7.1.26). Catalysed by riboflavin kinase / FMN adenylyltransferase: LX00_00300.
(9) FMN => FAD. ATP + FMN <=> Diphosphate + FAD (R00161, EC 2.7.7.2). Catalysed by riboflavin kinase / FMN adenylyltransferase: LX00_00300.

Ubiquinone biosynthesis, prokaryotes, chorismate (+ polyprenyl-PP) => ubiquinol (module M00117, partly present)
(1) Chorismate <=> 4-Hydroxybenzoate. 4-Hydroxybenzoate + Pyruvate <=> Chorismate (R01302, EC 4.1.3.40). Catalysed by chorismate lyase: LX00_12690.
(2) 4-Hydroxybenzoate + all-trans-Polyprenyl diphosphate => 4-Hydroxy-3-polyprenylbenzoate. all-trans-Polyprenyl diphosphate + 4-Hydroxybenzoate <=> 4-Hydroxy-3-polyprenylbenzoate + Diphosphate (R05000, EC 2.5.1.39). Catalysed by 4-hydroxybenzoate polyprenyltransferase: ubiA (LX00_12685).
(3) 4-Hydroxy-3-polyprenylbenzoate => 2-Polyprenylphenol. Reaction R04985. No gene is listed for this step.
(4) 2-Polyprenylphenol => 2-Polyprenyl-6-hydroxyphenol. 2-Polyprenylphenol + NADPH + H+ + Oxygen <=> 2-Polyprenyl-6-hydroxyphenol + NADP+ + H2O (R08768, EC 1.14.13.240). Catalysed by 2-polyprenylphenol 6-hydroxylase: LX00_05270.
(5) 2-Polyprenyl-6-hydroxyphenol => 2-Polyprenyl-6-methoxyphenol. 2-Polyprenyl-6-hydroxyphenol + S-Adenosyl-L-methionine <=> 2-Polyprenyl-6-methoxyphenol + S-Adenosyl-L-homocysteine (R08769, EC 2.1.1.222). Catalysed by 2-polyprenyl-6-hydroxyphenyl methylase / 3-demethylubiquinone-9 3-methyltransferase: LX00_00370.
(6) 2-Polyprenyl-6-methoxyphenol => 2-Methoxy-6-all-trans-polyprenyl-1,4-benzoquinol. 2-Polyprenyl-6-methoxyphenol + Oxygen <=> 2-Methoxy-6-all-trans-polyprenyl-1,4-benzoquinol + H2O (R12658, EC 1.14.13.-). Catalysed by 2-octaprenyl-6-methoxyphenol hydroxylase: LX00_05265.
(7) 2-Methoxy-6-all-trans-polyprenyl-1,4-benzoquinol => 5-Methoxy-2-methyl-3-(all-trans-polyprenyl)benzene-1,4-diol. S-Adenosyl-L-methionine + 2-Methoxy-6-all-trans-polyprenyl-1,4-benzoquinol <=> S-Adenosyl-L-homocysteine + 5-Methoxy-2-methyl-3-(all-trans-polyprenyl)benzene-1,4-diol (R09737, EC 2.1.1.201). Catalysed by demethylmenaquinone methyltransferase / 2-methoxy-6-polyprenyl-1,4-benzoquinol methylase: LX00_01850.
